Riboflavin metabolism in Lactobacillus sp. HMSC064F12
Subsystem of Lactobacillus sp. HMSC064F12 (Tjmoutinho/Lactobacillus), a genome-scale metabolic model of Lactobacillus sp. HMSC064F12. It holds 3 reactions and 2 genes.
The model file names no subsystems; reactions are grouped by the subsystem or pathway that their identifiers have in BiGG, VMH, KEGG or MetaCyc, so a group may be only a fragment of its pathway.

- ATP + Riboflavin <-> ADP + FMN + H+ in the cytosol. ATP:riboflavin 5'-phosphotransferase (EC 2.7.1.26), encoded by 1715146_._3_._peg_._2803 and 1715146_._3_._peg_._2803.
- ATP + FMN -> PPi + FAD in the cytosol. ATP:FMN adenylyltransferase (EC 2.7.7.2), encoded by 1715146_._3_._peg_._2803 and 1715146_._3_._peg_._2803.
- H2O + H+ + 2,5-Diamino-6-(5'-phosphoribosylamino)-4-pyrimidineone -> NH3 + 5-Amino-6--5-phosphoribosylaminouracil in the cytosol. 2,5-Diamino-6-hydroxy-4-(5-phosphoribosylamino)-pyrimidine 2-aminohydrolase (EC 3.5.4.26), encoded by 1715146_._3_._peg_._2487.

Genes: 1715146_._3_._peg_._2803, 1715146_._3_._peg_._2487